beta-Alanine metabolism in Xanthomonas campestris pv. campestris (strain ATCC 33913 / NCPPB 528 / LMG 568)
Subsystem of Path2Models BMID000000141960, a genome-scale metabolic model of Xanthomonas campestris pv. campestris (strain ATCC 33913 / NCPPB 528 / LMG 568). It holds 13 reactions and 15 genes.
The model assigns no subsystems; reactions are grouped by the KEGG pathway of their KEGG reaction, so a group may be only a fragment of its pathway. Arrows are two-way because the pipeline did not curate directions.

1. 4-aminobutanal:NAD+ 1-oxidoreductase, EC 1.2.1.-, 1.2.1.19, 1.2.1.3
   H2O + 4-ammoniobutanal + NAD(+) ⇌ 2 H(+) + NADH(2-) + 4-aminobutanoate  (intracellular)
   Genes: XCC0101 or XCC0809 or XCC1791
   KEGG R02549

2. 3-Oxopropanoate:NAD+ oxidoreductase (decarboxylating, CoA-acetylating), EC 1.2.1.-, 1.2.1.18, 1.2.1.27
   CoA + 3-oxopropanoate + NAD(+) ⇌ NADH(2-) + CO(2) + acetyl-CoA(4-)  (intracellular)
   Genes: XCC1260 or MetaCyc_GIXZ_1259_MONOMER
   KEGG R00705

3. 3-Oxopropanoate:NADP+ oxidoreductase (decarboxylating, CoA-acetylating), EC 1.2.1.-, 1.2.1.18
   CO(2) + acetyl-CoA(4-) + NADPH ⇌ CoA + 3-oxopropanoate + NADP(+)  (intracellular)
   Genes: XCC1260
   KEGG R00706

4. L-Alanine:3-oxopropanoate aminotransferase, EC 2.6.1.18
   3-oxopropanoate + L-alanine zwitterion ⇌ beta-alanine zwitterion + pyruvate  (intracellular)
   Genes: XCC2357 or MetaCyc_GIXZ_2355_MONOMER
   KEGG R00907

5. (R)-Pantoate:beta-alanine ligase (AMP-forming), EC 6.3.2.1
   H(+) + diphosphate(3-) + AMP + (R)-pantothenate ⇌ beta-alanine zwitterion + ATP + (R)-pantoate  (intracellular)
   Genes: XCC1769 or MetaCyc_GIXZ_1767_MONOMER
   KEGG R02473

6. L-aspartate 1-carboxy-lyase (beta-alanine-forming), EC 4.1.1.11, 4.1.1.15
   H(+) + L-aspartate(1-) ⇌ CO(2) + beta-alanine zwitterion  (intracellular)
   Genes: XCC1770 or MetaCyc_GIXZ_1768_MONOMER
   KEGG R00489

7. 3-aminopropanal:NAD+ oxidoreductase, EC 1.2.1.-, 1.2.1.19, 1.2.1.3, 1.2.1.5, 1.2.1.8
   H2O + 3-ammoniopropanal + NAD(+) ⇌ 2 H(+) + NADH(2-) + beta-alanine zwitterion  (intracellular)
   Genes: XCC0101 or XCC0809 or XCC1791
   KEGG R00904

8. beta-alanine:2-oxoglutarate aminotransferase, EC 2.6.1.19, 2.6.1.55
   3-oxopropanoate + L-glutamate ⇌ beta-alanine zwitterion + 2-oxoglutarate  (intracellular)
   Genes: XCC2357
   KEGG R00908

9. N-Carbamoyl-beta-alanine amidohydrolase, EC 3.5.1.6
   2 H(+) + H2O + N-carbamoyl-beta-alaninate ⇌ CO(2) + beta-alanine zwitterion + NH4(+)  (intracellular)
   Genes: MetaCyc_GIXZ_2197_MONOMER
   KEGG R00905

10. 5,6-Dihydrouracil:NADP+ oxidoreductase, EC 1.3.1.1, 1.3.1.2
   H(+) + uracil + NADPH ⇌ NADP(+) + 5,6-dihydrouracil  (intracellular)
   KEGG R00978

11. 5,6-Dihydrouracil amidohydrolase, EC 3.5.2.2
   H2O + 5,6-dihydrouracil ⇌ H(+) + N-carbamoyl-beta-alaninate  (intracellular)
   Genes: MetaCyc_GIXZ_2255_MONOMER
   KEGG R02269

12. S-adenosylmethioninamine:spermidine 3-aminopropyltransferase, EC 2.5.1.16, 2.5.1.22
   H(+) + 5'-S-methyl-5'-thioadenosine + spermine(4+) ⇌ spermidine(3+) + S-adenosylmethioninaminium  (intracellular)
   Genes: XCC3869
   KEGG R02869

13. 3-Hydroxypropionyl-CoA hydro-lyase, EC 4.2.1.116, 4.2.1.17
   H2O + acryloyl-CoA(4-) ⇌ 3-hydroxypropanoyl-CoA(4-)  (intracellular)
   Genes: XCC1266
   KEGG R03045

Genes: XCC0101, XCC0809, XCC1791, XCC3869, XCC1266, XCC1260, MetaCyc_GIXZ_1259_MONOMER, XCC2357, MetaCyc_GIXZ_2355_MONOMER, XCC1769, MetaCyc_GIXZ_1767_MONOMER, XCC1770, MetaCyc_GIXZ_1768_MONOMER, MetaCyc_GIXZ_2255_MONOMER, MetaCyc_GIXZ_2197_MONOMER